Pathway: Teichoic acid biosynthesis - Streptococcus pyogenes MGAS15252 (serotype M59)
KEGG pathway stg00552
Organism: Streptococcus pyogenes MGAS15252 (serotype M59) (Prokaryotes > Bacteria > Bacilli > Streptococcus)
Genes are placed on KEGG's reference pathway by orthology. The organism may not use every step.
Class: Metabolism > Glycan biosynthesis and metabolism

## Reactions
* di-trans,poly-cis-Undecaprenyl diphosphate => di-trans,poly-cis-Undecaprenyl phosphate. di-trans,poly-cis-Undecaprenyl diphosphate + H2O <=> di-trans,poly-cis-Undecaprenyl phosphate + Orthophosphate (R05627, EC 3.6.1.27). Catalysed by undecaprenyl-diphosphatase: bacA (MGAS15252_0264); undecaprenyl-diphosphatase: MGAS15252_0340.
* D-Alanine + (DAG)1 (Glc)2 (GlcNAc)1 (Gro)2 (*)1 (P)2 => (Ala)1 (DAG)1 (Glc)2 (GlcNAc)1 (Gro)2 (*)1 (P)2. ATP + D-Alanine + G13185 <=> AMP + Diphosphate + G13186 (R12812, EC 6.1.1.13). Catalysed by D-alanine--poly(phosphoribitol) ligase subunit 1: dltA (MGAS15252_1011); membrane protein involved in D-alanine export: dltB (MGAS15252_1010); D-alanine transfer protein: dltD (MGAS15252_1008); D-alanine--poly(phosphoribitol) ligase subunit 2: dltC (MGAS15252_1009).
* D-Alanine + (DAG)1 (Gal)2 (Glc)1 (Gro)2 (*)1 (P)2 => (Ala)1 (DAG)1 (Gal)2 (Glc)1 (Gro)2 (*)1 (P)2. ATP + D-Alanine + G13192 <=> AMP + Diphosphate + G13193 (R12904, EC 6.1.1.13). Catalysed by D-alanine--poly(phosphoribitol) ligase subunit 1: dltA; membrane protein involved in D-alanine export: dltB; D-alanine transfer protein: dltD; D-alanine--poly(phosphoribitol) ligase subunit 2: dltC.
* UDP-N-acetyl-D-glucosamine + di-trans,poly-cis-Undecaprenyl phosphate => N-Acetyl-alpha-D-glucosaminyl-diphospho-ditrans,octacis-undecaprenol. UDP-N-acetyl-D-glucosamine + di-trans,poly-cis-Undecaprenyl phosphate <=> N-Acetyl-alpha-D-glucosaminyl-diphospho-ditrans,octacis-undecaprenol + UMP (R12859, EC 2.7.8.33). Catalysed by UDP-GlcNAc:undecaprenyl-phosphate/decaprenyl-phosphate GlcNAc-1-phosphate transferase: rfe (MGAS15252_0266).
* D-Alanine + alpha-Glycosylated WTA => (Ala)1 (Glc)1 (GlcNAc)1 (Gro)2 (ManNAc)1 (*)1 (P)2 (PP-Und)1. ATP + D-Alanine + alpha-Glycosylated WTA <=> AMP + Diphosphate + G13180 (R12863, EC 6.1.1.13). Catalysed by D-alanine--poly(phosphoribitol) ligase subunit 1: dltA; membrane protein involved in D-alanine export: dltB; D-alanine transfer protein: dltD; D-alanine--poly(phosphoribitol) ligase subunit 2: dltC.
* D-Alanine + beta-Glycosylated WTA => (Ala)1 (Glc)1 (GlcNAc)1 (Gro)1 (ManNAc)1 (Rib-ol)2 (*)1 (P)3 (PP-Und)1. ATP + D-Alanine + beta-Glycosylated WTA <=> AMP + Diphosphate + G13171 (R12867, EC 6.1.1.13). Catalysed by D-alanine--poly(phosphoribitol) ligase subunit 1: dltA; membrane protein involved in D-alanine export: dltB; D-alanine transfer protein: dltD; D-alanine--poly(phosphoribitol) ligase subunit 2: dltC.
* D-Alanine + alpha-O-GlcNAcylated WTA => (Ala)1 (GlcNAc)2 (Gro)2 (ManNAc)1 (Rib-ol)1 (*)1 (P)3 (PP-Und)1. ATP + D-Alanine + alpha-O-GlcNAcylated WTA <=> AMP + Diphosphate + G13175 (R12871, EC 6.1.1.13). Catalysed by D-alanine--poly(phosphoribitol) ligase subunit 1: dltA; membrane protein involved in D-alanine export: dltB; D-alanine transfer protein: dltD; D-alanine--poly(phosphoribitol) ligase subunit 2: dltC.
* D-Alanine + beta-O-GlcNAcylated WTA => (Ala)1 (GlcNAc)2 (Gro)2 (ManNAc)1 (Rib-ol)1 (*)1 (P)3 (PP-Und)1. ATP + D-Alanine + beta-O-GlcNAcylated WTA <=> AMP + Diphosphate + G13177 (R12873, EC 6.1.1.13). Catalysed by D-alanine--poly(phosphoribitol) ligase subunit 1: dltA; membrane protein involved in D-alanine export: dltB; D-alanine transfer protein: dltD; D-alanine--poly(phosphoribitol) ligase subunit 2: dltC.
* D-Alanine + (GlcNAc)2 (Gro)2 (ManNAc)1 (Rib-ol)1 (*)1 (P)3 (PP-Und)1 => (Ala)1 (GlcNAc)2 (Gro)2 (ManNAc)1 (Rib-ol)1 (*)1 (P)3 (PP-Und)1. ATP + D-Alanine + G13178 <=> AMP + Diphosphate + G13179 (R12875, EC 6.1.1.13). Catalysed by D-alanine--poly(phosphoribitol) ligase subunit 1: dltA; membrane protein involved in D-alanine export: dltB; D-alanine transfer protein: dltD; D-alanine--poly(phosphoribitol) ligase subunit 2: dltC.
* Phosphatidylglycerol + Glc2-DAG => GroP-Glc2DAG. Phosphatidylglycerol + Glc2-DAG <=> 1,2-Diacyl-sn-glycerol + GroP-Glc2DAG (R12900, EC 2.7.8.20). Catalysed by lipoteichoic acid synthase: MGAS15252_0650.
* Phosphatidylglycerol + GroP-Glc2DAG => Polyglycerolphosphate lipoteichoic acid. n Phosphatidylglycerol + GroP-Glc2DAG <=> n 1,2-Diacyl-sn-glycerol + Polyglycerolphosphate lipoteichoic acid (R12901). Catalysed by lipoteichoic acid synthase: MGAS15252_0650.
* UDP-D-glucose + 1,2-Diacyl-sn-glycerol => alpha-Glc-DAG. UDP-D-glucose + 1,2-Diacyl-sn-glycerol <=> UDP + alpha-Glc-DAG (R12902, EC 2.4.1.337). Catalysed by 1,2-diacylglycerol 3-alpha-glucosyltransferase: MGAS15252_0455.
* Phosphatidylglycerol + GroP-Gal-Glc-DAG => Polyglycerolphosphate lipoteichoic acid. n Phosphatidylglycerol + GroP-Gal-Glc-DAG <=> n 1,2-Diacyl-sn-glycerol + Polyglycerolphosphate lipoteichoic acid (R12813). Catalysed by lipoteichoic acid synthase: MGAS15252_0650.

## Other genes on the map
* MGAS15252_1319: transcriptional regulator [K01005; EC 2.7.8.-]
* MGAS15252_1038: LytR-CpsA-Psr family transcriptional attenuator [K01005; EC 2.7.8.-]
